A KEGG organism pathway
Organism: Wolbachia endosymbiont of Cimex lectularius (Prokaryotes > Bacteria > Alphaproteobacteria > Wolbachia)
Derived from the reference map by orthology, which does not show that the pathway is active here.

[Genes]
rpoA (WCLE_002240): DNA-directed RNA polymerase alpha subunit [K03040; EC 2.7.7.6]
rpoZ (WCLE_009310): DNA-directed RNA polymerase subunit omega RpoZ [K03060; EC 2.7.7.6]
rpoBC (WCLE_009230): DNA-directed RNA polymerase fusion of beta and beta' subunits RpoB/RpoC [K13797; EC 2.7.7.6]

The pathway described above: RNA polymerase - Wolbachia endosymbiont of Cimex lectularius
KEGG pathway wcl03020
Class: Genetic Information Processing > Transcription
